Generated by homology with MetaCyc database (JunGeng/Microbiota-D3): bile acids degradation
Organism: Blautia hansenii DSM 20583
4 reactions and 2 genes.

1. 12alpha-hydroxy-3-oxochol-4,6-dien-24-oyl-CoA 6-reductase (BADEL6OXRED-RXN), EC 1.3.1.114
   12alpha-hydroxy-3-oxochol-4,6-dien-24-oyl-CoA + NADH + H+ → 12alpha-hydroxy-3-oxochol-4-en-24-oyl-CoA + NAD+  (system)
   Genes: CGC63_RS07265 [WP_004221835.1] or CGC63_RS06595 [WP_004222221.1]

2. 12alpha-hydroxy-3-oxochol-4-en-24-oyl-CoA 4-reductase (BADEL4OXRED-RXN), EC 1.3.1.114
   12alpha-hydroxy-3-oxochol-4-en-24-oyl-CoA + NADH + H+ → 12alpha-hydroxy-3-oxocholan-24-oyl-CoA + NAD+  (system)
   Genes: CGC63_RS07265 [WP_004221835.1] or CGC63_RS06595 [WP_004222221.1]

3. 3-oxochol-4,6-dien-24-oyl-CoA 6-reductase (RXN-17402), EC 1.3.1.114
   3-oxochol-4,6-dien-24-oyl-CoA + NADH + H+ → 3-oxochol-4-en-24-oyl-CoA + NAD+  (system)
   Genes: CGC63_RS07265 [WP_004221835.1] or CGC63_RS06595 [WP_004222221.1]

4. 3-oxochol-4-en-24-oyl-CoA 4-reductase (RXN-17403), EC 1.3.1.114
   3-oxochol-4-en-24-oyl-CoA + NADH + H+ → 3-oxocholan-24-oyl-CoA + NAD+  (system)
   Genes: CGC63_RS07265 [WP_004221835.1] or CGC63_RS06595 [WP_004222221.1]

Genes: CGC63_RS07265, CGC63_RS06595